Amino acids and related molecules in an organism or community that the file does not name
Subsystem of SRR9220567.asm1 (Gibbons-Lab/2021_microbiome_course_data), a genome-scale metabolic model of an organism or community that the file does not name. It holds 18 reactions and 19 genes.
The model file names no subsystems; reactions are grouped by the subsystem or pathway that their identifiers have in BiGG, VMH, KEGG or MetaCyc, so a group may be only a fragment of its pathway.

1. Tetrahydrodipicolinate acetyltransferase (APATi), EC 2.3.1.-, 2.3.1.89
   Acetyl-CoA + H2O + 2,3,4,5-Tetrahydrodipicolinate <-> N Acetyl L 2 amino 6 oxopimelate + CoA  (cytosol)
   Genes: k141_83_84

2. Acetyl L L diaminopimelate aminotransferase (APTA1i)
   N Acetyl L 2 amino 6 oxopimelate + L-Glutamate -> N6 Acetyl LL 2 6 diaminopimelate + 2-Oxoglutarate  (cytosol)
   Genes: k141_421_20

3. N6 acetyl LL 2 6 diaminoheptanedioate amidohydrolase (ADPDA)
   N6 Acetyl LL 2 6 diaminopimelate + H2O <-> LL-2,6-Diaminoheptanedioate + Acetate  (cytosol)
   Genes: k141_459_13

4. Histidinol phosphate transaminase (HSTPTr), EC 2.6.1.9
   L-Glutamate + 3-(Imidazol-4-yl)-2-oxopropyl phosphate <-> 2-Oxoglutarate + L-Histidinol phosphate  (cytosol)
   Genes: k141_164_100

5. Ornithine transaminase (ORNTA_1), EC 2.6.1.13
   2-Oxoglutarate + L Ornithine -> L-Glutamate 5-semialdehyde + L-Glutamate  (cytosol)
   Genes: k141_407_70

6. Gamma glutamyltransferase (GGTAe2), EC 3.4.19.13
   Reduced glutathione + H2O <-> Cys Gly + L-Glutamate  (extracellular space)
   Genes: k141_24_18

7. 3 hydroxyisobutyrate dehydrogenase (HIBD)
   3-Hydroxy-2-methylpropanoate + NAD+ -> 2-Methyl-3-oxopropanoate + H+ + NADH  (cytosol)
   Genes: k141_312_88 or k141_352_95

8. Imidazole glycerol 3 phosphate synthase (IG3PS_1), EC 2.4.2.-, 4.1.3.-
   L-Glutamine + 5-[(5-phospho-1-deoxyribulos-1-ylamino)methylideneamino]-1-(5-phosphoribosyl)imidazole-4-carboxamide -> 5-Amino-1-(5-Phospho-D-ribosyl)imidazole-4-carboxamide + D-erythro-1-(Imidazol-4-yl)glycerol 3-phosphate + L-Glutamate + H+  (cytosol)
   Genes: k141_164_96 or (k141_164_96 and k141_164_98)

9. Imidazoleglycerol phosphate dehydratase (IGPDH_1), EC 4.2.1.19
   D-erythro-1-(Imidazol-4-yl)glycerol 3-phosphate -> H2O + 3-(Imidazol-4-yl)-2-oxopropyl phosphate  (cytosol)
   Genes: k141_164_99

10. L methionine S oxide reductase  trdrd (METSR_S1), EC 1.8.4.13, 1.8.4.14
   L Methionine S oxide + Reduced thioredoxin -> H2O + L-Methionine + Oxidized thioredoxin  (cytosol)
   Genes: k141_486_90

11. L methionine R oxide  H2O2 (METSR_R2)
   Hydrogen peroxide + L-Methionine -> H2O + L methionine R oxide  (cytosol)
   Genes: k141_283_107

12. L methionine R oxide reductase  trdrd (METSR_R1)
   L methionine R oxide + Reduced thioredoxin -> H2O + L-Methionine + Oxidized thioredoxin  (cytosol)
   Genes: k141_283_107

13. Methylmalonate semialdehyde dehydrogenase  acylating (MMSDHir)
   CoA + S Methylmalonate semialdehyde + NAD+ -> CO2 + NADH + Propanoyl-CoA  (cytosol)
   Genes: k141_55_30

14. Ornithine carbamoyltransferase (OCBT_1), EC 2.1.3.3
   Carbamoyl phosphate + L Ornithine <-> L-Citrulline + H+ + Phosphate  (cytosol)
   Genes: k141_486_112 or k141_486_118

15. Phosphoribosyl AMP cyclohydrolase (PRAMPC_1), EC 3.5.4.19
   H2O + 1-(5-Phosphoribosyl)-AMP -> 1-(5-Phosphoribosyl)-5-[(5-phosphoribosylamino)methylideneamino]imidazole-4-carboxamide  (cytosol)
   Genes: k141_164_95

16. O succinylhomoserine lyase  methanethiol (SHSL3), EC 4.2.99.9
   Methanethiol + O-Succinyl-L-homoserine -> H+ + L-Methionine + Succinate  (cytosol)
   Genes: k141_312_29

17. Tryptophanase  L cysteine (TRPAS1), EC 4.4.1.1, 4.4.1.28, 4.4.1.8
   L-Cysteine + H2O -> Hydrogen sulfide + Ammonium + Pyruvate  (cytosol)
   Genes: k141_312_29

18. 2 keto 4 methylthiobutyrate transamination (UNK5)
   2-keto-4-methylthiobutyrate + L-Aspartate -> L-Methionine + Oxaloacetate  (cytosol)
   Genes: k141_98_93

Genes: k141_459_13, k141_83_84, k141_421_20, k141_24_18, k141_312_88, k141_352_95, k141_164_100, k141_164_96, k141_164_98, k141_164_99, k141_283_107, k141_486_90, k141_55_30, k141_486_112, k141_486_118, k141_407_70, k141_164_95, k141_312_29, k141_98_93